Exchange/demand reaction in Cutibacterium acnes TypeIA2 P acn31
Subsystem of AGORA2 Cutibacterium acnes TypeIA2 P acn31, a genome-scale metabolic model of Cutibacterium acnes TypeIA2 P acn31, version 2.01. It holds 482 reactions and 112 genes.

- ATP + H2O → ADP + H+ + phosphate in the cytosol. Demand for ATP, Cytosolic, no gene assigned.
- → DNA replication in the cytosol. DNA replication, encoded by TIA2EST36_RS08675 and TIA2EST36_RS05155 and TIA2EST36_RS00055 and TIA2EST36_RS05170 and (WP_002515747.1 or TIA2EST36_RS00005) and unknown genes and (WP_002524667.1 or TIA2EST36_RS01250) and TIA2EST36_RS05920 and TIA2EST36_RS07995 and (WP_002515815.1 or TIA2EST36_RS00060) and TIA2EST36_RS01265 and unknown genes and (WP_002515607.1 or TIA2EST36_RS04735) and unknown genes and TIA2EST36_RS00010 and TIA2EST36_RS05695 and (WP_002517034.1 or WP_002516468.1 or TIA2EST36_RS11020 or TIA2EST36_RS08065) and TIA2EST36_RS01060 and unknown genes.
- → Protein biosynthesis in the cytosol. Protein biosynthesis, encoded by TIA2EST36_RS09165 and TIA2EST36_RS05790 and TIA2EST36_RS07050 and TIA2EST36_RS09020 and TIA2EST36_RS00925 and TIA2EST36_RS07010 and TIA2EST36_RS04430 and (TIA2EST36_RS07260 or TIA2EST36_RS10635) and TIA2EST36_RS08890 and TIA2EST36_RS09240 and TIA2EST36_RS09095 and (TIA2EST36_RS10625 or TIA2EST36_RS09330) and TIA2EST36_RS09085 and TIA2EST36_RS09160 and TIA2EST36_RS07200 and TIA2EST36_RS04155 and TIA2EST36_RS09170 and (TIA2EST36_RS01335 or WP_002518698.1) and TIA2EST36_RS10455 and unknown gene and TIA2EST36_RS09075 and unknown gene and TIA2EST36_RS07030 and TIA2EST36_RS07635 and TIA2EST36_RS09090 and TIA2EST36_RS06585 and TIA2EST36_RS09120 and TIA2EST36_RS04455 and TIA2EST36_RS05340 and TIA2EST36_RS11015 and TIA2EST36_RS09195 and TIA2EST36_RS09285 and TIA2EST36_RS11025 and TIA2EST36_RS05560 and TIA2EST36_RS05565 and TIA2EST36_RS09245 and TIA2EST36_RS07160 and (WP_002517988.1 or TIA2EST36_RS05925) and TIA2EST36_RS09110 and TIA2EST36_RS01115 and TIA2EST36_RS05820 and (TIA2EST36_RS07370 or TIA2EST36_RS10620) and unknown gene and TIA2EST36_RS08535 and TIA2EST36_RS09080 and TIA2EST36_RS05835 and TIA2EST36_RS09275 and TIA2EST36_RS09145 and TIA2EST36_RS04160 and TIA2EST36_RS09000 and TIA2EST36_RS09115 and unknown gene and TIA2EST36_RS11620 and TIA2EST36_RS09175 and TIA2EST36_RS10960 and TIA2EST36_RS09015 and TIA2EST36_RS08895 and TIA2EST36_RS09280 and TIA2EST36_RS09010 and TIA2EST36_RS09135 and TIA2EST36_RS07860 and TIA2EST36_RS07045 and TIA2EST36_RS05570 and TIA2EST36_RS09125 and TIA2EST36_RS09155 and TIA2EST36_RS01900 and TIA2EST36_RS11010 and (TIA2EST36_RS10440 or TIA2EST36_RS09025) and TIA2EST36_RS09100 and (TIA2EST36_RS06225 or TIA2EST36_RS10615) and TIA2EST36_RS09140 and unknown gene and TIA2EST36_RS09150 and TIA2EST36_RS07400 and TIA2EST36_RS07035 and (TIA2EST36_RS09105 or TIA2EST36_RS10630) and TIA2EST36_RS09130.
- → RNA transcription in the cytosol. RNA transcription, encoded by unknown gene and TIA2EST36_RS09265 and TIA2EST36_RS07185 and TIA2EST36_RS11375 and unknown gene and TIA2EST36_RS09270 and TIA2EST36_RS12950 and TIA2EST36_RS09005 and unknown gene and TIA2EST36_RS07500 and unknown gene and (TIA2EST36_RS07255 or WP_002520215.1) and TIA2EST36_RS05105.
Boundary reactions, cytosol, leaves the system: 4-Hydroxy-benzyl alcohol; 5-deoxyribose; 5-Methylthio-D-ribose; S-Adenosyl-4-methylthio-2-oxobutanoate; Hydroquinone; Sodium; Biotin; 5-Deoxyadenosine; L-homocysteine; teichuronic acid (GlcA + GalNac, 45 repeating unit); [ThiS protein].
Boundary reactions, cytosol, both ways: 4,5-dihydroxy-2,3-pentanedione; Produced biomass; Peptidoglycan polymer (n-1 subunits); Sulfur; Thiocarboxy-[ThiS protein].
Boundary reactions, extracellular space, both ways: 1-hydroxy S-ibuprofen; 1-hydroxy S-ibuprofen-glucuronide; 1-OH-midazolam-glucuronide; 1-OH-midazolam; 2-Demethylmenaquinone 8; 2-hydroxy-atorvastatin-acid / ortho-hydroxy-atorvastatin acid; 2-hydroxy-atorvastatin-acyl-glucuronide; 2-hydroxy-atorvastatin-lactone / ortho-hydroxy-atorvastatin lactone; 2-hydroxy-atorvastatin-lactone-glucuronide; 2-hydroxy-S-ibuprofen; 2-hydroxy S-ibuprofen-glucuronide; 2-Hydroxycarbamazepine; 2-Hydroxy Carbamazepine Glucuronide; 2-Hydroxymetronidazole; 2-Hydroxymetronidazole Glucuronide; 3-hydroxy S-ibuprofen; 3-hydroxy S-ibuprofen-glucuronide; 3-methoxy-acetaminophen; 3-Hydroxycarbamazepine; 3-Hydroxy Carbamazepine Glucuronide; 3-Hydroxydesloratadine; 3-Hydroxydesloratadine Glucuronide; 3-Hydroxy N-Desethylamiodarone (3-Hydroxy_MDEA) (M8); 3-Hydroxy N-Desethylamiodarone Glucuronide (3-Hydroxy_MDEA_Glc) (M15); 3-Hydroxymorphinan; 3-Hydroxymorphinan O-Glucuronide; 4-Amino-5-hydroxymethyl-2-methylpyrimidine; 4-Dehydroxytempol; 4-Dehydroxytempol 1-O-Glucuronide; 4-OH-midazolam-glucuronide; 4-Hydroxydiclofenac; 4-Hydroxydiclofenac Glucuronide; 4-Hydroxybenzyl Ketoprofen; 4-Hydroxybenzyl Ketoprofen Glucuronide; 4-Hydroxy Levamisole (M1); 4-Hydroxy Levamisole Glucuronide; 4-Hydroxymethamphetamine; 4-Hydroxymethamphetamine Glucuronide; 4-Hydroxypropanolol; 4-Hydroxypropranolol Glucuronide; 4-Hydroxytriazolam; 4-Hydroxy Triazolam Glucuronide; 4-Hydroxyvoriconazole; 4-Hydroxyvoriconazole Glucuronide; 4-OH-midazolam; 5-Hydroxy-Sulfapyridine; 5-Hydroxy-Sulfapyridine-O-Glucuronide; 5-hydroxy-fluvastatin; 5-hydroxy-fluvastatin-glucuronide; 6-beta-OH-gliclazide; 6-beta-OH-gliclazide-glucuronide; 6-hydroxy-fluvastatin; 6-hydroxy-fluvastatin-glucuronide; 7-beta-OH-gliclazide; 7-beta-OH-gliclazide-glucuronide; 7-hydroxy-Efavirenz; 7-hydroxy-Efavirenz Glucuronide; 8,14-Dihydroxyefavirenz; 8,14-Dihydroxyefavirenz Glucuronide; 8-hydroxy-Efavirenz; 8-hydroxy-Efavirenz Glucuronide; chenodeoxycholate; N-Hydroxylated Phenacetin; N-Hydroxylated Phenacetin Glucuronide; R-6-Hydroxywarfarin; R-6-Hydroxywarfarin Glucuronate; R-7-Hydroxywarfarin; R-7-Hydroxy Warfarin Glucuronate; R-8-Hydroxywarfarin; R-8-Hydroxywarfarin Glucuronate; S-4-Hydroxywarfarin; S-4-Hydroxywarfarin Glucuronate; S-6-Hydroxywarfarin; S-6-Hydroxywarfarin Glucuronate; Acetate; Acetyl 4-Aminobenzoylglycine; Acetyl 4-Aminobenzoylglycine Glucuronide; N-acetyl-D-glucosamine; acetaminophen/ paracetamol; Acetaminophen Glucuronide; Acetaminophen glucuronide; (R)-Acetoin; Adenine; Adenosylcobalamin; D-alanine; L-alanine; L-alanyl-L-aspartate; L-alanyl-L-glutamine; L-alanyl-L-glutamate; L-alanylglycine; L-alanyl-L-histidine; L-alanyl-L-leucine; L-alanyl-L-threonine; Allantoin; 4-Hydroxyalprazolam; 4-Hydroxyalprazolam Glucuronide; Alpha-Hydroxyalprazolam; Alpha-Hydroxyalprazolam Glucuronide; Desmethylalfentanil (AM14); Desmethylalfentanil Glucuronide (AM14 Glucuronide); AM1c (cyclosporine); AM1c-glucuronide (cyclosporine); N-(4-Hydroxyphenyl)Propanamide (AM5); N-(4-Hydroxyphenyl)Propanamide Glucuronide (AM5 Glucuronide); Desmethylnoralfentanil (AM6); Desmethylnoralfentanil Glucuronide (AM6 Glucuronide); Amiodarone; Carboxylamiodarone (M12); Carboxylamiodarone Glucuronide (M19); Amiodarone Glucuronide (M16); 4-Aminobenzoylglycine; 4-Aminobenzoylglycine Glucuronide; Oxidation Product Of M3 M6; Amantadine M6 Glucuronide; D-Arabinose; Arbutin; L-arginine; L-asparagine; atorvastatin-acid; atorvastatin-acyl-glucuronide / G2; atorvastatin-ether-glucuronide -G1; atorvastatin-lactone; atorvastatin-lactone-ether-glucuronide / G3; (Bis-(P-Hydroxyphenyl)-Pyridyl-2-Methane; Bis-(P-Hydroxy-Phenyl)-Pyridyl-2-Methane Glucuronide; BILR 355; BILR M10; BILR M12; BILR M14; BILR M15; BILR M16; BILR M7; Bosentan; Bosentan Glucuronide; Biotin; benzoate; Benzoic Acid Glucuronide; calcium(2+); S-carboxy ibuprofen; S-carboxy ibuprofen glucuronide; Cob(I)alamin; Cob(II)alamin; Carbamazepine; Carbamazepine Glucuronide; Cadmium; CD6168; CD6168 Glucuronide; cellobiose; L-cysteinylglycine; Chloramphenicol.
Boundary reactions, extracellular space, both ways: Chloramphenicol 3-Glucuronide; Cholate; Citrate; Chloride; Celecoxib; Carboxycelecoxib; Carboxycelecoxib Glucuronide; Celecoxib Glucuronide; Clopidogrel Carboxylic Acid; Clopidogrel Acyl-Beta-D-Glucuronide; Carbon dioxide; Co2+; cerivastatin-M1; cerivastatin-M23; cytosine; Cu2+; cerivastatin-M1-glucuronide; cerivastatin-M23-glucuronide; L-cysteine; Deaminated Amiodarone (M5); Deaminated Amiodarone Glucuronide (M14); Diclofenac; Diclofenac Acyl Glucuronide; deoxycholic acid; Di-N-Desethylamiodarone (DDEA); Di-N-Desethylamiodarone Glucuronide Conjugate (DDEA_Glc); Desmethylastemizole; Desmethylastemozole Glucuronide; Gemcitabine; 2,2-Difluorodeoxyuridine; glycochenodeoxycholate; Digoxin; Digoxin 16-Glucuronide; Deleobuvir; Deleobuvir Glucuronide; Dimethyl sulfide; Dimethyl sulfoxide; 5-O-Desmethyl Donepezil; 6-O-Desmethyldonepezil; Donepezil Metabolite M11; Donepezil Metabolite M12; Donepezil Metabolite M13; Donepezil Metabolite M14; Donepezil Metabolite M9; Etravarine Dihydroxylated (M4, M5, M6); Etravarine Dihydroxylated Glucuronide; Dihydroxyvoriconazole; Dihydroxyvoriconazole Glucuronide; 2-deoxy-D-ribose; Dextrorphan; Dextrorphan O-Glucuronide; Efavirenz; Efavirenz Glucuronide; Eltrombopag; Eltrombopag Glucuronide (M2); Eltrombopag M3 (Glucuronide Conjugate); Eltrombopag M4 (Glucuronide Conjugate); Estradiol c; 17beta-estradiol 3-glucosiduronic acid; Estriol c; 16-Glucuronide-estriol; Estrone cytosol; estrone 3-glucosiduronic acid; Ezetimibe; Ezetimibe Glucuronide; Fe2+; Fe3+; Formate; D-Fructose; fluvastatin; fluvstatin-glucuronide; des-isopropyl-dihydro-fluvastatin-tetranor; des-isopropyl-dihydro-fluvastatin-tetranor-glucuronide; D-Galactose; galactitol; D-Glucosamine; glycolaldehyde; glycocholate; glucuronide-conjugate of 3-methoxy-acetaminophen; D-glucose; D-glucuronate; Galantamine; Galantamine Glucuronide; Glycine; Glycyl-L-asparagine; Glycyl-L-aspartate; glycine betaine; Glycerol; Glycerol 3-phosphate; Gly-Cys; Glycyl-L-glutamine; Glycyl-L-glutamate; Glycylleucine; Glycyl-L-methionine; Glycylphenylalanine; Glycylproline; Glycyl-L-tyrosine; Gemfibrozil; Gemfibrozil 1-O-Beta-Glucuronide; Gemfibrozil M1 (4-Ring Hydroxylated Metabolite); Gemfibrozil M2 (Benzyl Alcohol Metabolite); Gemfibrozil M3 (Benzoic Acid Metabolite); M3 Glucuronide; M2 Glucuronide; M1 Glucuronide; glucuronide-thiomethyl-acetaminophen conjugate; proton; Water; Hydrogen sulfide; Hg2+; Hesperetin; Hesperetin 3,7-Diglucuronide; Hesperetin 3-O-Glucuronide (Aglycone Of Hesperidin); Hesperetin 3-O-Sulfate; Hesperetin 3-O-Glucuronide 7-Sulfate; Hesperetin 7-O-Glucuronide (Aglycone Of Hesperidin); Hesperetin 7-O-Sulfate; Hesperetin 7-O-Glucuronide 3-Sulfate; Hypoxanthine; ibuprofen-S; ibuprofen acyl glucuronide; L-isoleucine; Indomethacin; Indomethacin Glucuronide; Indole; myo-inositol; Indinavir; Indanyl Glucuronide M1; Isosorbide 5-Mononitrate; Isosorbide 5-Mononitrate 2-Beta-D-Glucuronide; potassium; Ketoprofen (2-(3-Benzoylphenyl)Propionic Acid); Ketoprofen Glucuronide; D-lactate; L-lactate; Lactulose; L-leucine; Losartan-E3174/ losartan-M6; Losartan; Losartan-N1-glucuronide; Losartan-M4 (glucuronide derivative); Losartan-N2-glucuronide / Losartan-M7; L-lysine; Maltose; Maltohexaose; maltotriose; D-Mannose; Midazolam; Midazolam Glucuronide; Midazolam-Glucuronide.
Boundary reactions, extracellular space, both ways: D-Methionine; L-methionine; L-methionyl-L-alanine; L-methionine-R-sulfoxide; L-Methionine Sulfoxide; magnesium; Misonidazole; Misonidazole Glucuronide; Mn2+; D-Mannitol; Menaquinone 8; Morphine; Morphine 3-Glucuronide; Morphine 6-Glucuronide; Metronidazole; Metronidazole Beta-D-Glucuronide; Nitrous oxide; Sodium; Nicotinate; Nicotinamide; Ammonium; NMN; Nitric oxide; Nitrite; Nitrate; Nisoldipine (M5); Nisoldipine (M5) Glucuronide; Norverapamil; Norverapamil Glucuronide; O2; O-Desmethylepigalantamine; O-Desmethylepigalantamine Glucuronide; O-Desmethylgalantamine; O-Desmethylgalantamine Glucuronide; Etravarine Monohydroxylated (M1, M2, M3); Etravarine Monohydroxylated Glucuronide (M7); P-Hydroxyphenobarbital; Phenobarbital O-Glucuronide; Ornithine; oxalate(2-); Lead; L-phenylalanine; Protoheme; p-hydroxyphenylpropionic acid; 3-(3-Hydroxyphenyl)Propionate Glucuronide; Phenacetin Glucuronide; hydrogenphosphate; Pimelate; (R)-Pantothenate; Propionate; Diphosphate; L-proline; Probenecid; Probenecid Acyl Beta-D-Glucuronide; Prontosil; Prontosil Glucuronide; Propranolol; Propranolol Glucuronide; Paroxetine Mi; Paroxetine Mii; Paroxetine Mii Glucuronide; Paroxetine Mi Glucuronide; pitavastatin; pitavastatin-glucuronide; pravastatin; pravastatin glucuronide; Pyridoxine; R406; Lactam N-Glucuronide Of R406; R529; Glucuronide R529; Regorafenib; regorafenib-N-ß-glucuronide; Repaglinide; Repaglinide Acyl-Beta-D-Glucuronide; D-ribose; Riboflavin; SKF 104557 (N-Despropyl Ropinirole); SKF 104557 Carbamyl Glucuronide; SKF 96990; SKF 96990 Glucuronide; Hydroxy Ropinirole; SKF 89124 Glucuronide; rosuvastatin; rosuvastatin-glucuronide; Salicin; Sb-611855 (Intermediate Of M3); Sb_Y (Intermediate Of M4); D-glucitol; SCH 488128; SCH 57871; SCH 57871 Glucuronide; D-serine; L-serine; Nw 1689 (N-Dealkylated Safinamide); Nw 1689 Acyl Glucuronide; Sulfathiazole; Sulfathiazole Glucuronide; simvastatin-acyl-glucuronide; 2-Sulfamoylacetylphenol; 2-Sulfamoylacetylphenol Glucuronide; simvastatin dihydroxy acid form; SN-38; SN38 glucuronide; sulfate; Spermidine; Sulfinpyrazone; Sulfinpyrazone Glucuronide; Sulfinpyrazone Sulfone; Sulfinpyrazone Sulfone Glucuronide; Sitagliptin; Sitagliptin M3 (Ether Glucuronide Conjugate Of A Hydroxylated Derivative); Sitagliptin M4 (N-Carbomyl Glucuronide Conjugate); Succinate; Sucrose; N-(2-Methyl-3-Chlorophenyl)-Anthranilic Acid; Taurine; taurocholate; taurochenodeoxycholate; Taurodeoxycholic acid; Troglitazone; Troglitazone Glucuronide; Thiamin; thiomethyl-sulphoxide-conjugate-acetaminophen; Tolfenamic Acid; Tolfenamic Acid 1A; Tolfenamic Acid 1B; Tolfenamic Acid 1X; Tolfenamic Acid 2; Tolfenamic Acid 2A; Tolfenamic Acid 3; Tolfenamic Acid 4; N-(2-Hydroxymethyl-3-Chlorophenyl)-Anthranilic Acid; N-(2-Hydroxymethyl-3-Chloro-4-Hydroxyphenyl)-Anthranilic Acid; N-(2-Formyl-3-Chlorophenyl) Anthranilic Acid; N-(2-Methyl-3- Chloro-4-Hydroxyphenyl)-Anthranilic Acid; Tolfenamic Acid M4A; N-(2-Methyl-3-Chloro-5-Hydroxyphenyl)-Anthranilic Acid; Tolfenamic Acid M5A; Tolfenamic Acid M5B; N-(2-Carboxy-3-Chlorophenyl)-Anthranilic Acid; N-(2-Methyl-3-Chloro-4-Metoxyphenyl)-Anthranilic Acid; Telmisartan; Telmisartan Glucuronide; thiomethyl-conjugate-acetaminophen; Tolcapone; Tolcapone N-Acetyl Amino Metabolite; Tolcapone N-Acetyl Amino Glucuronide; Tolcapone Amine Derivative; Tolcapone Amine Glucuronide.
Boundary reactions, extracellular space, both ways: Tolcapone 3-Beta-D-Glucuronide; Tempol 1-O-Glucuronide And 4-O-Glucoside; Tempol 4-O-Glucoside; Tempol 4-O-Glucuronide; Tempol Hydroxylamine; Trehalose; L-tryptophan; thiomethyl-sulphoxide-acetaminophen-glucuronide; L-tyrosine; uracil; L-valine; Zinc.